Propanoate metabolism in Lysinibacillus sphaericus C3 41
Subsystem of AGORA2 Lysinibacillus sphaericus C3 41, a genome-scale metabolic model of Lysinibacillus sphaericus C3 41, version 2.01. It holds 13 reactions and 20 genes.
Reactions are grouped by the subsystem they have in other AGORA2 strains.

- Acetoacetate + ATP + Coenzyme A → Acetoacetyl-CoA + AMP + Diphosphate in the cytoplasm. Acetoacetyl Coenzyme A:Acetate Coa-Transferase (EC 6.2.1.16), encoded by g.1506.peg.159 and (g.1506.peg.159 or g.1506.peg.3886 or g.1506.peg.4494 or g.1506.peg.2594 or g.1506.peg.2671 or g.1506.peg.429 or g.1506.peg.3649). Rhea 16120; KEGG R01357; MetaNetX MNXR95136.
- ATP + Coenzyme A + Propionate → ADP + hydrogenphosphate + Propanoyl-CoA in the cytoplasm. Acetate Coenzyme A Ligase (ADP-Forming) (EC 6.2.1.13), encoded by unknown gene and g.1506.peg.3295. MetaNetX MNXR95221.
- Water + Oxaloacetate + Propanoyl-CoA → 2-methylcitrate(3-) + Coenzyme A + proton in the cytoplasm. 2-Methylcitrate Synthase (EC 2.3.3.5), encoded by g.1506.peg.2966 or g.1506.peg.4686. Rhea 23783; KEGG R00931; MetaNetX MNXR101417.
- 2-methylcitrate(3-) → (Z)-but-2-ene-1,2,3-tricarboxylate + Water in the cytoplasm. 2-methylcitrate dehydratase (EC 4.2.1.79), encoded by g.1506.peg.2703. MetaNetX MNXR33677.
- (Z)-but-2-ene-1,2,3-tricarboxylate + Water ⇌ (2S,3R)-3-hydroxybutane-1,2,3-tricarboxylate in the cytoplasm. 2-Methylisocitrate Dehydratase (EC 4.2.1.99), encoded by g.1506.peg.2903. MetaNetX MNXR3548.
- (2S,3R)-3-hydroxybutane-1,2,3-tricarboxylate ⇌ Pyruvate + Succinate in the cytoplasm. methylisocitrate lyase (EC 4.1.3.30), encoded by g.1506.peg.2337. MetaNetX MNXR3442.
- Malonyl-CoA + Pyruvate ⇌ Acetyl-CoA + Oxaloacetate in the cytoplasm. Malonyl CoA pyruvate carboxytransferase, encoded by g.1506.peg.543. MetaNetX MNXR14578.
- (S)-methylmalonyl-CoA(5-) + Pyruvate ⇌ Oxaloacetate + Propanoyl-CoA in the cytoplasm. S 2 Methyl 3 oxopropanoyl CoA pyruvate carboxyltransferase, encoded by g.1506.peg.543. MetaNetX MNXR84576.
- Homocitrate ⇌ Water + cis-Homoaconitate (iAF692) in the cytoplasm. 2-Hydroxybutane-1,2,4-tricarboxylate hydro-lyase, encoded by g.1506.peg.2275. MetaNetX MNXR3441.
- Succinyl-CoA ⇌ (R)-methylmalonyl-CoA(5-) in the cytoplasm. Methylmalonyl-CoA mutase (EC 5.4.99.2), encoded by g.1506.peg.2871 or g.1506.peg.887. MetaNetX MNXR3604.
- (R)-methylmalonyl-CoA(5-) ⇌ (S)-methylmalonyl-CoA(5-) in the cytoplasm. methylmalonyl-CoA epimerase (EC 5.1.99.1), encoded by g.1506.peg.2533. MetaNetX MNXR83385.
- Water + (S)-methylmalonyl-CoA(5-) ⇌ Methylmalonate + Coenzyme A + proton in the cytoplasm. (S)-Methylmalonyl-CoA hydrolase, encoded by g.1506.peg.4253. MetaNetX MNXR84987.
- Coenzyme A + 3-oxopropanoate + Nicotinamide adenine dinucleotide phosphate ⇌ proton + Malonyl-CoA + Nicotinamide adenine dinucleotide phosphate - reduced in the cytoplasm. 3-Oxopropanoate:NADP+ oxidoreductase (decarboxylating, CoA-acetylating), encoded by g.1506.peg.368. MetaNetX MNXR8994.

Genes: g.1506.peg.159, g.1506.peg.3886, g.1506.peg.4494, g.1506.peg.2594, g.1506.peg.2671, g.1506.peg.429, g.1506.peg.3649, g.1506.peg.3295, g.1506.peg.543, g.1506.peg.2703, g.1506.peg.2275, g.1506.peg.2337, g.1506.peg.2966, g.1506.peg.4686, g.1506.peg.2903, g.1506.peg.4253, g.1506.peg.2533, g.1506.peg.2871, g.1506.peg.887, g.1506.peg.368